Sulfur metabolism in Ferroglobus placidus (strain DSM 10642 / AEDII12DO)
Subsystem of Path2Models BMID000000140830, a genome-scale metabolic model of Ferroglobus placidus (strain DSM 10642 / AEDII12DO). It holds 7 reactions and 10 genes.
The model assigns no subsystems; reactions are grouped by the KEGG pathway of their KEGG reaction, so a group may be only a fragment of its pathway. Arrows are two-way because the pipeline did not curate directions.

1. ATP:adenylylsulfate 3'-phosphotransferase (MNXR513_i), EC 2.7.1.25
   H(+) + 3'-phosphoadenosine-5'-phosphosulfate + ADP <-> adenosine 5'-phosphosulfate + ATP  (intracellular)
   Genes: cysC or MetaCyc_GHX0_2481_MONOMER

2. ATP:sulfate adenylyltransferase (MNXR4764_i), EC 2.7.7.4
   H(+) + ATP + sulfate <-> diphosphate(3-) + adenosine 5'-phosphosulfate  (intracellular)
   Genes: sat or sat or MetaCyc_GHX0_2265_MONOMER or MetaCyc_GHX0_2484_MONOMER or MetaCyc_GHX0_2493_MONOMER

3. AMP,sulfite:acceptor oxidoreductase (adenosine-5'-phosphosulfate-forming) (MNXR60852_i), EC 1.8.99.2
   H(+) + AMP + HSO(3)(-) + FAD <-> adenosine 5'-phosphosulfate + FADH2  (intracellular)
   Genes: FERP_RS11105 or FERP_RS11110

4. 3'-Phospho-5'-adenylyl sulfate 3'-phosphohydrolase (MNXR966_i), EC 3.1.3.7
   H2O + 3'-phosphoadenosine-5'-phosphosulfate <-> adenosine 5'-phosphosulfate + phosphate  (intracellular)
   Genes: cysC

5. ADP:sulfate adenylyltransferase (MNXR4859_i), EC 2.7.7.5
   H(+) + sulfate + ADP <-> adenosine 5'-phosphosulfate + phosphate  (intracellular)
   Genes: sat or sat

6. Adenylylsulfate sulfohydrolase (MNXR5457_i), EC 3.6.2.1
   H2O + adenosine 5'-phosphosulfate <-> 2 H(+) + AMP + sulfate  (intracellular)
   Genes: sat or sat

7. thiosulfate:cyanide sulfurtranserase (MNXR1326_i), EC 2.8.1.1
   H(+) + hydrogen cyanide + trioxidosulfanidosulfate(1-) <-> H(+) + isothiocyanic acid + HSO(3)(-)  (intracellular)
   Genes: MetaCyc_GHX0_808_MONOMER or MetaCyc_GHX0_1346_MONOMER

Genes: sat, MetaCyc_GHX0_2265_MONOMER, MetaCyc_GHX0_2484_MONOMER, MetaCyc_GHX0_2493_MONOMER, cysC, MetaCyc_GHX0_2481_MONOMER, FERP_RS11105, FERP_RS11110, MetaCyc_GHX0_808_MONOMER, MetaCyc_GHX0_1346_MONOMER